Path2Models BMID000000142732: Cyanoamino acid metabolism
Organism: butyrate-producing bacterium SM4/1
2 reactions and 1 gene.
The model assigns no subsystems; reactions are grouped by the KEGG pathway of their KEGG reaction, so a group may be only a fragment of its pathway. Arrows are two-way because the pipeline did not curate directions.

1. L-aspartate:ammonia ligase (AMP-forming) (MNXR844_i), EC 6.3.1.1, 6.3.5.4
   H(+) + diphosphate(3-) + AMP + L-asparagine zwitterion ⇌ NH4(+) + ATP + L-aspartate(1-)  (intracellular)
   Genes: CL3_33480

2. L-Asparagine amidohydrolase (MNXR842_i), EC 3.5.1.1, 3.5.1.38, 3.5.5.4
   NH4(+) + L-aspartate(1-) ⇌ L-asparagine zwitterion + H2O  (intracellular)
   Genes: CL3_33480